One subsystem of 658661.0 (lanl/friendlyNets), a genome-scale metabolic model of Parabacteroides sp. D25: 3 reactions and 4 genes.
The model file names no subsystems; reactions are grouped by the subsystem or pathway that their identifiers have in BiGG, VMH, KEGG or MetaCyc, so a group may be only a fragment of its pathway.

1. Sedoheptulose 1,7-bisphosphate D-glyceraldehyde-3-phosphate-lyase, EC 4.1.2.-, 4.1.2.13
   Sedoheptulose 1,7-bisphosphate <-> D-Erythrose4-phosphate + Glycerone-phosphate  (cytosol)
   Genes: EKN30500.1 or EKN25383.1 or EKN24145.1

2. D-Fructose 6-phosphate:D-glyceraldehyde-3-phosphate glycolaldehyde transferase, EC 2.2.1.1
   D-fructose-6-phosphate + Glyceraldehyde3-phosphate <-> D-Xylulose5-phosphate + D-Erythrose4-phosphate  (cytosol)
   Genes: EKN32102.1

3. D-fructose-6-phosphate D-erythrose-4-phosphate-lyase (adding phosphate, acetyl-phosphate-forming), EC 4.1.2.22
   6-O-phosphonato-beta-D-fructofuranose + Phosphate -> H2O + Acetylphosphate + D-Erythrose4-phosphate  (cytosol)

Genes: EKN30500.1, EKN25383.1, EKN24145.1, EKN32102.1

Subsystem: Carbon fixation in photosynthetic organisms